One subsystem of allOutput (diCenzo-GC/Rhizobium_review_article), a genome-scale metabolic model of an organism or community that the file does not name: 10 reactions and 12 genes.
The model file names no subsystems; reactions are grouped by the subsystem or pathway that their identifiers have in BiGG, VMH, KEGG or MetaCyc, so a group may be only a fragment of its pathway.

1. Phosphogluconolactonase, EC 3.1.1.31
   H2O + 6-phospho-D-glucono-1-5-lactone -> H+ + 6-Phospho-D-gluconate  (cytosol)
   Genes: smc03069
   Note: PROTEIN_ASSOCIATION:Pgl;KEGG_RID:R02035;PROTEIN_CLASS:3.1.1.31;SUPPORT_LEVEL:Experimental;REFERENCES:This study

2. Phosphogluconate dehydratase, EC 4.2.1.12
   6-Phospho-D-gluconate -> H2O + 2-Keto-3-deoxy-6-phosphogluconate  (cytosol)
   Genes: smc03068 or sma0235
   Note: PROTEIN_ASSOCIATION:(Edd or Sma0235);KEGG_RID:R02036;PROTEIN_CLASS:4.2.1.12;SUPPORT_LEVEL:Experimental;REFERENCES:diCenzo and Finan 2015; This study;edd encodes the primary enzyme catalyzing this reaction, but sma0235 can partially complement mutations of edd.

3. 2-dehydro-3-deoxyphosphogluconate aldolase, EC 4.1.2.-, 4.1.2.14
   2-Keto-3-deoxy-6-phosphogluconate <-> Pyruvate + Glyceraldehyde3-phosphate  (cytosol)
   Genes: smc03153
   Note: PROTEIN_ASSOCIATION:Eda2;KEGG_RID:R05605;PROTEIN_CLASS:4.1.2.14;SUPPORT_LEVEL:Experimental;REFERENCES:This study

4. Transketolase   ribose-5-phosphate xylulose-5-phosphate, EC 2.2.1.1
   Glyceraldehyde3-phosphate + Sedoheptulose7-phosphate <-> ribose-5-phosphate + D-Xylulose5-phosphate  (cytosol)
   Genes: smc03978
   Note: PROTEIN_ASSOCIATION:Tkt2;KEGG_RID:R01641;PROTEIN_CLASS:2.2.1.1;SUPPORT_LEVEL:Experimental;REFERENCES:Hawkins et al 2017a; Hawkins et al 2017b; This study;A second gene, tkt1, appears to have some Tkt activity and can partially complement a tkt2 mutant when over-expressed (Hawkins et al 2017b). But under the tested conditions, it does not appear sufficient for growth.

5. Ribose-5-phosphate isomerase, EC 5.3.1.6
   ribose-5-phosphate <-> D-Ribulose5-phosphate  (cytosol)
   Genes: smc00152
   Note: PROTEIN_ASSOCIATION:RpiA;KEGG_RID:R01056;PROTEIN_CLASS:5.3.1.6;SUPPORT_LEVEL:Experimental;REFERENCES:This study

6. Ribulose-5-phosphate epimerase, EC 5.1.3.1
   D-Ribulose5-phosphate <-> D-Xylulose5-phosphate  (cytosol)
   Genes: smc00511 or smb20195
   Note: PROTEIN_ASSOCIATION:(Rpe or Ppe);KEGG_RID:R01529;PROTEIN_CLASS:5.1.3.1;SUPPORT_LEVEL:Experimental but incomplete;REFERENCES:This study;Mutation of rpe had no effect in this TnSeq study excet when pSymA and pSymB were removed, suggesting a second copy is encoded on pSymA or pSymB.  The most likely candidate is ppe.  However, as the rpe mutation in a strain lacking pSymA and pSymB still grows, albiet more slowly, and in silico modelling suggests this is because this reaction is non-essential.

7. Ribose-phosphate pyrophosphokinase, EC 2.7.6.1
   ATP + ribose-5-phosphate <-> AMP + PRPP  (cytosol)
   Genes: smc02686
   Note: PROTEIN_ASSOCIATION:Prs;KEGG_RID:R01049;PROTEIN_CLASS:2.7.6.1;SUPPORT_LEVEL:Experimental;REFERENCES:This study

8. D-Ribose 1,5-phosphomutase, EC 5.4.2.2, 5.4.2.7
   Ribose 1-phosphate <-> ribose-5-phosphate  (cytosol)
   Genes: smc04119
   Note: PROTEIN_ASSOCIATION:DeoB;KEGG_RID:R01057;PROTEIN_CLASS:5.4.2.7;SUPPORT_LEVEL:Predicted;REFERENCES:;This reaction was included to get rid of the ribose-1-phosphate buildup due to the rxn01138, but is unlikely to be essential in real cells presumably due to other fates of ribose-1-phosphate or the export of ribose-1-phosphate build up.

9. Transaldolase, EC 2.2.1.2
   Glyceraldehyde3-phosphate + Sedoheptulose7-phosphate <-> D-fructose-6-phosphate + D-Erythrose4-phosphate  (cytosol)
   Genes: smc02495
   Note: PROTEIN_ASSOCIATION:Tal;KEGG_RID:R08575;PROTEIN_CLASS:2.2.1.2;SUPPORT_LEVEL:Experimental but incomplete;REFERENCES:Hawkins et al 2017b; This study;This TnSeq data suggested that mutation of tal has major growth phenotype with sucrose when pSymA and pSymB are removed.  This provides support for the functional annotation of this gene.  It is likely that the phenotype in the pSymA/pSymB cured strain is due to loss of a pathway removing build-up of intermediates instead of the removal of a bypass mechanism.  The lack of a phenotype in wild type is likely because this reaction is non-essential, and

10. 6-Phospho-D-gluconate:NADP+ 2-oxidoreductase (decarboxylating), EC 1.1.1.351, 1.1.1.44
   NADP + 6-Phospho-D-gluconate -> NADPH + CO2 + D-Ribulose5-phosphate  (cytosol)
   Genes: smc04262
   Note: PROTEIN_ASSOCIATION:Gnd;KEGG_RID:R01528;PROTEIN_CLASS:1.1.1.44;SUPPORT_LEVEL:Predicted;REFERENCES:

Subsystem: Pentose phosphate pathway